# Degradation of aromatic compounds - Methanosalsum zhilinae
KEGG pathway mzh01220
Organism: Methanosalsum zhilinae (Prokaryotes > Archaea > Methanobacteriota > Methanosalsum)
The steps and any description are KEGG's general ones. This genome's genes are matched to them by orthology.
Class: Pathway map

Reactions:
- Phenol => 4-Hydroxybenzoate. 4-Hydroxybenzoate <=> Phenol + CO2 (R01238, EC 4.1.1.61). Catalysed by flavin prenyltransferase: Mzhil_1837.
